Cardiolipin Biosynthesis CL(18:2(9Z,12Z)/18:0/22:5(4Z,7Z,10Z,13Z,16Z)/18:2(9Z,12Z)) (SMP0079523, PW080539)

Organism: Bos taurus
Category: Metabolic
Propagated by homology from PW030202

Reactions and transport:
1. NADH + Dihydroxyacetone phosphate + Hydrogen Ion => NAD + Glycerol 3-phosphate; catalysed by Glycerol-3-phosphate dehydrogenase [NAD(+)], cytoplasmic (GPD1)
2. Linoleoyl-CoA + Glycerol 3-phosphate => Coenzyme A + LPA(18:2(9Z,12Z)/0:0); catalysed by Dihydroxyacetone phosphate acyltransferase (GNPAT)
3. Stearoyl-CoA + LPA(18:2(9Z,12Z)/0:0) => Coenzyme A + PA(18:2(9Z,12Z)/18:0); catalysed by 1-acyl-sn-glycerol-3-phosphate acyltransferase delta (AGPAT4)
4. Transport: PA(18:2(9Z,12Z)/18:0) [Mitochondrial Outer Membrane] => PA(18:2(9Z,12Z)/18:0) [Mitochondrial Inner Membrane]
5. Cytidine triphosphate + PA(18:2(9Z,12Z)/18:0) => CDP-DG(18:2(9Z,12Z)/18:0) + Pyrophosphate; catalysed by Phosphatidate cytidylyltransferase 2 (CDS2); EC 2.7.7.41
6. CDP-DG(18:2(9Z,12Z)/18:0) + Glycerol 3-phosphate => Cytidine monophosphate + PGP(18:2(9Z,12Z)/18:0); catalysed by CDP-diacylglycerol--glycerol-3-phosphate 3-phosphatidyltransferase, mitochondrial (PGS1); EC 2.7.8.5
7. Water + PGP(18:2(9Z,12Z)/18:0) => PG(18:2(9Z,12Z)/18:0) + Phosphate; catalysed by Protein tyrosine phosphatase, mitochondrial 1 (PTPMT1)
8. PG(18:2(9Z,12Z)/18:0) + CDP-DG(22:5(4Z,7Z,10Z,13Z,16Z)/18:2(9Z,12Z)) => Cytidine monophosphate + CL(18:2(9Z,12Z)/18:0/22:5(4Z,7Z,10Z,13Z,16Z)/18:2(9Z,12Z)); catalysed by CRLS1 protein (CRLS1)

Linked pathways:
Glycolysis via Dihydroxyacetone phosphate

Proteins:
Glycerol-3-phosphate dehydrogenase [NAD(+)], cytoplasmic (GPD1, Q5EA88); Phosphatidate cytidylyltransferase 2 (CDS2, A0JNC1); Dihydroxyacetone phosphate acyltransferase (GNPAT, A4IF87); CDP-diacylglycerol--glycerol-3-phosphate 3-phosphatidyltransferase, mitochondrial (PGS1, Q2KJ28); CRLS1 protein (CRLS1, A5PJS7); Protein tyrosine phosphatase, mitochondrial 1 (PTPMT1, Q2NKZ7); 1-acyl-sn-glycerol-3-phosphate acyltransferase delta (AGPAT4, Q5E9R2)

Metabolites:
CDP-DG(18:2(9Z,12Z)/18:0); CDP-DG(22:5(4Z,7Z,10Z,13Z,16Z)/18:2(9Z,12Z)); CL(18:2(9Z,12Z)/18:0/22:5(4Z,7Z,10Z,13Z,16Z)/18:2(9Z,12Z)); Coenzyme A; Cytidine monophosphate; Cytidine triphosphate; Dihydroxyacetone phosphate; Glycerol 3-phosphate; Hydrogen Ion; LPA(18:2(9Z,12Z)/0:0); Linoleoyl-CoA; NAD; NADH; PA(18:2(9Z,12Z)/18:0); PG(18:2(9Z,12Z)/18:0); PGP(18:2(9Z,12Z)/18:0); Phosphate; Pyrophosphate; Stearoyl-CoA; Water

Description:
Cardiolipin (CL) is an important component of the inner mitochondrial membrane where it constitutes about 20% of the total lipid composition. It is essential for the optimal function of numerous enzymes that are involved in mitochondrial energy metabolism. (Wikipedia) Cardiolipin biosynthesis occurs mainly in the mitochondria, but there also exists an alternative synthesis route for CDP-diacylglycerol that takes place in the endoplasmic reticulum. This second route may supplement this pathway. All membrane-localized enzymes are coloured dark green in the image. First, dihydroxyacetone phosphate (or glycerone phosphate) from glycolysis is used by the cytosolic enzyme glycerol-3-phosphate dehydrogenase [NAD(+)] to synthesize sn-glycerol 3-phosphate. Second, the mitochondrial outer membrane enzyme glycerol-3-phosphate acyltransferase esterifies an acyl-group to the sn-1 position of sn-glycerol 3-phosphate to form 1-acyl-sn-glycerol 3-phosphate (lysophosphatidic acid or LPA). Third, the enzyme 1-acyl-sn-glycerol-3-phosphate acyltransferase converts LPA into phosphatidic acid (PA or 1,2-diacyl-sn-glycerol 3-phosphate) by esterifying an acyl-group to the sn-2 position of the glycerol backbone. PA is then transferred to the inner mitochondrial membrane to continue cardiolipin synthesis. Fourth, magnesium-dependent phosphatidate cytidylyltransferase catalyzes the conversion of PA into CDP-diacylglycerol. Fifth, CDP-diacylglycerol--glycerol-3-phosphate 3-phosphatidyltransferase synthesizes phosphatidylglycerophosphate (PGP). Sixth, phosphatidylglycerophosphatase and protein-tyrosine phosphatase dephosphorylates PGP to form phosphatidylglycerol (PG). Last, cardiolipin synthase catalyzes the synthesis of cardiolipin by transferring a phosphatidyl group from a second CDP-diacylglycerol to PG. It requires a divalent metal cation cofactor.

References:
PMID 22409430